A KEGG organism pathway
Organism: Yersinia enterocolitica 2516-87 (Prokaryotes > Bacteria > Enterobacteria > Yersinia)
Derived from the reference map by orthology, which does not show that the pathway is active here.

Reaction sequence 1:
1) Acetyl-[acyl-carrier protein] + Malonyl-[acyl-carrier protein] => Acetoacetyl-[acp]. Acetyl-[acyl-carrier protein] + Malonyl-[acyl-carrier protein] <=> Acetoacetyl-[acp] + CO2 + Acyl-carrier protein (R04355, EC 2.3.1.179, 2.3.1.41). Catalysed by 3-oxoacyl-[acyl-carrier-protein] synthase I: fabB (CH48_367); 3-oxoacyl-[acyl-carrier-protein] synthase II: fabF (CH48_2), CH48_2504, CH48_693, fabF (CH48_78).
2) Acetoacetyl-[acp] => (3R)-3-Hydroxybutanoyl-[acyl-carrier protein]. (3R)-3-Hydroxybutanoyl-[acyl-carrier protein] + NADP+ <=> Acetoacetyl-[acp] + NADPH + H+ (R04533, EC 1.1.1.100). Catalysed by 3-oxoacyl-[acyl-carrier protein] reductase: CH48_2507, CH48_3751, fabG (CH48_4).
3) (3R)-3-Hydroxybutanoyl-[acyl-carrier protein] => But-2-enoyl-[acyl-carrier protein]. (3R)-3-Hydroxybutanoyl-[acyl-carrier protein] <=> But-2-enoyl-[acyl-carrier protein] + H2O (R04428, EC 4.2.1.59). Catalysed by 3-hydroxyacyl-[acyl-carrier protein] dehydratase / trans-2-decenoyl-[acyl-carrier protein] isomerase: fabA (CH48_75); 3-hydroxyacyl-[acyl-carrier-protein] dehydratase: fabZ (CH48_723).
4) But-2-enoyl-[acyl-carrier protein] => Butyryl-[acp]. Butyryl-[acp] + NAD+ <=> But-2-enoyl-[acyl-carrier protein] + NADH + H+ (R04429, EC 1.3.1.9). Catalysed by enoyl-[acyl-carrier protein] reductase / trans-2-enoyl-CoA reductase (NAD+): CH48_1641.
5) Butyryl-[acp] + Malonyl-[acyl-carrier protein] => 3-Oxohexanoyl-[acp]. Butyryl-[acp] + Malonyl-[acyl-carrier protein] <=> 3-Oxohexanoyl-[acp] + CO2 + Acyl-carrier protein (R04952, EC 2.3.1.179, 2.3.1.41). Catalysed by 3-oxoacyl-[acyl-carrier-protein] synthase I: fabB; 3-oxoacyl-[acyl-carrier-protein] synthase II: fabF, CH48_2504, CH48_693.
6) 3-Oxohexanoyl-[acp] => (3R)-3-Hydroxyhexanoyl-[acyl-carrier protein]. (3R)-3-Hydroxyhexanoyl-[acyl-carrier protein] + NADP+ <=> 3-Oxohexanoyl-[acp] + NADPH + H+ (R04953, EC 1.1.1.100). Catalysed by 3-oxoacyl-[acyl-carrier protein] reductase: CH48_2507, CH48_3751, fabG.
7) (3R)-3-Hydroxyhexanoyl-[acyl-carrier protein] => trans-Hex-2-enoyl-[acp]. (3R)-3-Hydroxyhexanoyl-[acyl-carrier protein] <=> trans-Hex-2-enoyl-[acp] + H2O (R04954, EC 4.2.1.59). Catalysed by 3-hydroxyacyl-[acyl-carrier protein] dehydratase / trans-2-decenoyl-[acyl-carrier protein] isomerase: fabA; 3-hydroxyacyl-[acyl-carrier-protein] dehydratase: fabZ.
8) trans-Hex-2-enoyl-[acp] => Hexanoyl-[acp]. Hexanoyl-[acp] + NAD+ <=> trans-Hex-2-enoyl-[acp] + NADH + H+ (R04955, EC 1.3.1.9). Catalysed by enoyl-[acyl-carrier protein] reductase / trans-2-enoyl-CoA reductase (NAD+): CH48_1641.
9) Hexanoyl-[acp] + Malonyl-[acyl-carrier protein] => 3-Oxooctanoyl-[acp]. Hexanoyl-[acp] + Malonyl-[acyl-carrier protein] <=> 3-Oxooctanoyl-[acp] + CO2 + Acyl-carrier protein (R04957, EC 2.3.1.179, 2.3.1.41). Catalysed by 3-oxoacyl-[acyl-carrier-protein] synthase I: fabB; 3-oxoacyl-[acyl-carrier-protein] synthase II: fabF, CH48_2504, CH48_693.
10) 3-Oxooctanoyl-[acp] => (3R)-3-Hydroxyoctanoyl-[acyl-carrier protein]. (3R)-3-Hydroxyoctanoyl-[acyl-carrier protein] + NADP+ <=> 3-Oxooctanoyl-[acp] + NADPH + H+ (R04536, EC 1.1.1.100). Catalysed by 3-oxoacyl-[acyl-carrier protein] reductase: CH48_2507, CH48_3751, fabG.
11) (3R)-3-Hydroxyoctanoyl-[acyl-carrier protein] => trans-Oct-2-enoyl-[acp]. (3R)-3-Hydroxyoctanoyl-[acyl-carrier protein] <=> trans-Oct-2-enoyl-[acp] + H2O (R04537, EC 4.2.1.59). Catalysed by 3-hydroxyacyl-[acyl-carrier protein] dehydratase / trans-2-decenoyl-[acyl-carrier protein] isomerase: fabA; 3-hydroxyacyl-[acyl-carrier-protein] dehydratase: fabZ.
12) trans-Oct-2-enoyl-[acp] => Octanoyl-[acp]. Octanoyl-[acp] + NAD+ <=> trans-Oct-2-enoyl-[acp] + NADH + H+ (R04958, EC 1.3.1.9). Catalysed by enoyl-[acyl-carrier protein] reductase / trans-2-enoyl-CoA reductase (NAD+): CH48_1641.
13) Octanoyl-[acp] + Malonyl-[acyl-carrier protein] => 3-Oxodecanoyl-[acp]. Octanoyl-[acp] + Malonyl-[acyl-carrier protein] <=> 3-Oxodecanoyl-[acp] + CO2 + Acyl-carrier protein (R04960, EC 2.3.1.179, 2.3.1.41). Catalysed by 3-oxoacyl-[acyl-carrier-protein] synthase I: fabB; 3-oxoacyl-[acyl-carrier-protein] synthase II: fabF, CH48_2504, CH48_693.
14) 3-Oxodecanoyl-[acp] => (3R)-3-Hydroxydecanoyl-[acyl-carrier protein]. (3R)-3-Hydroxydecanoyl-[acyl-carrier protein] + NADP+ <=> 3-Oxodecanoyl-[acp] + NADPH (R04534, EC 1.1.1.100). Catalysed by 3-oxoacyl-[acyl-carrier protein] reductase: CH48_2507, CH48_3751, fabG.
15) (3R)-3-Hydroxydecanoyl-[acyl-carrier protein] => trans-Dec-2-enoyl-[acp]. (3R)-3-Hydroxydecanoyl-[acyl-carrier protein] <=> trans-Dec-2-enoyl-[acp] + H2O (R04535, EC 4.2.1.59). Catalysed by 3-hydroxyacyl-[acyl-carrier protein] dehydratase / trans-2-decenoyl-[acyl-carrier protein] isomerase: fabA; 3-hydroxyacyl-[acyl-carrier-protein] dehydratase: fabZ.
16) trans-Dec-2-enoyl-[acp] => Decanoyl-[acp]. Decanoyl-[acp] + NAD+ <=> trans-Dec-2-enoyl-[acp] + NADH + H+ (R04961, EC 1.3.1.9). Catalysed by enoyl-[acyl-carrier protein] reductase / trans-2-enoyl-CoA reductase (NAD+): CH48_1641.
17) Decanoyl-[acp] + Malonyl-[acyl-carrier protein] => 3-Oxododecanoyl-[acp]. Decanoyl-[acp] + Malonyl-[acyl-carrier protein] <=> 3-Oxododecanoyl-[acp] + CO2 + Acyl-carrier protein (R04963, EC 2.3.1.179, 2.3.1.41). Catalysed by 3-oxoacyl-[acyl-carrier-protein] synthase I: fabB; 3-oxoacyl-[acyl-carrier-protein] synthase II: fabF, CH48_2504, CH48_693.
18) 3-Oxododecanoyl-[acp] => (3R)-3-Hydroxydodecanoyl-[acyl-carrier protein]. (3R)-3-Hydroxydodecanoyl-[acyl-carrier protein] + NADP+ <=> 3-Oxododecanoyl-[acp] + NADPH + H+ (R04964, EC 1.1.1.100). Catalysed by 3-oxoacyl-[acyl-carrier protein] reductase: CH48_2507, CH48_3751, fabG.
19) (3R)-3-Hydroxydodecanoyl-[acyl-carrier protein] => trans-Dodec-2-enoyl-[acp]. (3R)-3-Hydroxydodecanoyl-[acyl-carrier protein] <=> trans-Dodec-2-enoyl-[acp] + H2O (R04965, EC 4.2.1.59). Catalysed by 3-hydroxyacyl-[acyl-carrier protein] dehydratase / trans-2-decenoyl-[acyl-carrier protein] isomerase: fabA; 3-hydroxyacyl-[acyl-carrier-protein] dehydratase: fabZ.
20) trans-Dodec-2-enoyl-[acp] => Dodecanoyl-[acyl-carrier protein]. Dodecanoyl-[acyl-carrier protein] + NAD+ <=> trans-Dodec-2-enoyl-[acp] + NADH + H+ (R04724, EC 1.3.1.9). Catalysed by enoyl-[acyl-carrier protein] reductase / trans-2-enoyl-CoA reductase (NAD+): CH48_1641.
21) Dodecanoyl-[acyl-carrier protein] + Malonyl-[acyl-carrier protein] => 3-Oxotetradecanoyl-[acp]. Dodecanoyl-[acyl-carrier protein] + Malonyl-[acyl-carrier protein] <=> 3-Oxotetradecanoyl-[acp] + CO2 + Acyl-carrier protein (R04726, EC 2.3.1.179, 2.3.1.41). Catalysed by 3-oxoacyl-[acyl-carrier-protein] synthase I: fabB; 3-oxoacyl-[acyl-carrier-protein] synthase II: fabF, CH48_2504, CH48_693.
22) 3-Oxotetradecanoyl-[acp] => (3R)-3-Hydroxytetradecanoyl-[acyl-carrier protein]. (3R)-3-Hydroxytetradecanoyl-[acyl-carrier protein] + NADP+ <=> 3-Oxotetradecanoyl-[acp] + NADPH + H+ (R04566, EC 1.1.1.100). Catalysed by 3-oxoacyl-[acyl-carrier protein] reductase: CH48_2507, CH48_3751, fabG.
23) (3R)-3-Hydroxytetradecanoyl-[acyl-carrier protein] => trans-Tetradec-2-enoyl-[acp]. (3R)-3-Hydroxytetradecanoyl-[acyl-carrier protein] <=> trans-Tetradec-2-enoyl-[acp] + H2O (R04568, EC 4.2.1.59). Catalysed by 3-hydroxyacyl-[acyl-carrier protein] dehydratase / trans-2-decenoyl-[acyl-carrier protein] isomerase: fabA; 3-hydroxyacyl-[acyl-carrier-protein] dehydratase: fabZ.
24) trans-Tetradec-2-enoyl-[acp] => Tetradecanoyl-[acp]. Tetradecanoyl-[acp] + NAD+ <=> trans-Tetradec-2-enoyl-[acp] + NADH + H+ (R04966, EC 1.3.1.9). Catalysed by enoyl-[acyl-carrier protein] reductase / trans-2-enoyl-CoA reductase (NAD+): CH48_1641.
25) Tetradecanoyl-[acp] + Malonyl-[acyl-carrier protein] => 3-Oxohexadecanoyl-[acp]. Tetradecanoyl-[acp] + Malonyl-[acyl-carrier protein] <=> 3-Oxohexadecanoyl-[acp] + CO2 + Acyl-carrier protein (R04968, EC 2.3.1.179, 2.3.1.41). Catalysed by 3-oxoacyl-[acyl-carrier-protein] synthase I: fabB; 3-oxoacyl-[acyl-carrier-protein] synthase II: fabF, CH48_2504, CH48_693.
26) 3-Oxohexadecanoyl-[acp] => (3R)-3-Hydroxypalmitoyl-[acyl-carrier protein]. (3R)-3-Hydroxypalmitoyl-[acyl-carrier protein] + NADP+ <=> 3-Oxohexadecanoyl-[acp] + NADPH + H+ (R04543, EC 1.1.1.100). Catalysed by 3-oxoacyl-[acyl-carrier protein] reductase: CH48_2507, CH48_3751, fabG.
27) (3R)-3-Hydroxypalmitoyl-[acyl-carrier protein] => trans-Hexadec-2-enoyl-[acp]. (3R)-3-Hydroxypalmitoyl-[acyl-carrier protein] <=> trans-Hexadec-2-enoyl-[acp] + H2O (R04544, EC 4.2.1.59). Catalysed by 3-hydroxyacyl-[acyl-carrier protein] dehydratase / trans-2-decenoyl-[acyl-carrier protein] isomerase: fabA; 3-hydroxyacyl-[acyl-carrier-protein] dehydratase: fabZ.
28) trans-Hexadec-2-enoyl-[acp] => Hexadecanoyl-[acp]. Hexadecanoyl-[acp] + NAD+ <=> trans-Hexadec-2-enoyl-[acp] + NADH + H+ (R04969, EC 1.3.1.9). Catalysed by enoyl-[acyl-carrier protein] reductase / trans-2-enoyl-CoA reductase (NAD+): CH48_1641.

Reaction sequence 2 (genes listed for only part of it):
1) Palmitoyl-CoA => trans-Hexadec-2-enoyl-CoA. Palmitoyl-CoA + FAD <=> trans-Hexadec-2-enoyl-CoA + FADH2 (R01279, EC 1.3.99.-). Catalysed by acyl-CoA dehydrogenase: CH48_2613.
2) trans-Hexadec-2-enoyl-CoA <=> (S)-3-Hydroxyhexadecanoyl-CoA. (S)-3-Hydroxyhexadecanoyl-CoA <=> trans-Hexadec-2-enoyl-CoA + H2O (R04738, EC 4.2.1.17). Catalysed by 3-hydroxyacyl-CoA dehydrogenase / enoyl-CoA hydratase / 3-hydroxybutyryl-CoA epimerase: fadJ (CH48_379); 3-hydroxyacyl-CoA dehydrogenase / enoyl-CoA hydratase / 3-hydroxybutyryl-CoA epimerase / enoyl-CoA isomerase: fadB (CH48_1966).
3) (S)-3-Hydroxyhexadecanoyl-CoA <=> 3-Oxopalmitoyl-CoA. (S)-3-Hydroxyhexadecanoyl-CoA + NAD+ <=> 3-Oxopalmitoyl-CoA + NADH + H+ (R04737, EC 1.1.1.35). Catalysed by 3-hydroxyacyl-CoA dehydrogenase / enoyl-CoA hydratase / 3-hydroxybutyryl-CoA epimerase: fadJ; 3-hydroxyacyl-CoA dehydrogenase / enoyl-CoA hydratase / 3-hydroxybutyryl-CoA epimerase / enoyl-CoA isomerase: fadB.
4) 3-Oxopalmitoyl-CoA <=> Tetradecanoyl-CoA + Acetyl-CoA. Tetradecanoyl-CoA + Acetyl-CoA <=> CoA + 3-Oxopalmitoyl-CoA (R03991, EC 2.3.1.16). Catalysed by acetyl-CoA acyltransferase: fadA (CH48_1965), fadI (CH48_380).
5) Tetradecanoyl-CoA => trans-Tetradec-2-enoyl-CoA. Tetradecanoyl-CoA + FAD <=> trans-Tetradec-2-enoyl-CoA + FADH2 (R03990, EC 1.3.99.-). Catalysed by acyl-CoA dehydrogenase: CH48_2613.
6) trans-Tetradec-2-enoyl-CoA <=> (S)-3-Hydroxytetradecanoyl-CoA. (S)-3-Hydroxytetradecanoyl-CoA <=> trans-Tetradec-2-enoyl-CoA + H2O (R04740, EC 4.2.1.17). Catalysed by 3-hydroxyacyl-CoA dehydrogenase / enoyl-CoA hydratase / 3-hydroxybutyryl-CoA epimerase: fadJ; 3-hydroxyacyl-CoA dehydrogenase / enoyl-CoA hydratase / 3-hydroxybutyryl-CoA epimerase / enoyl-CoA isomerase: fadB.
7) (S)-3-Hydroxytetradecanoyl-CoA <=> 3-Oxotetradecanoyl-CoA. (S)-3-Hydroxytetradecanoyl-CoA + NAD+ <=> 3-Oxotetradecanoyl-CoA + NADH (R04739, EC 1.1.1.35). Catalysed by 3-hydroxyacyl-CoA dehydrogenase / enoyl-CoA hydratase / 3-hydroxybutyryl-CoA epimerase: fadJ; 3-hydroxyacyl-CoA dehydrogenase / enoyl-CoA hydratase / 3-hydroxybutyryl-CoA epimerase / enoyl-CoA isomerase: fadB.
8) 3-Oxotetradecanoyl-CoA <=> Lauroyl-CoA + Acetyl-CoA. Lauroyl-CoA + Acetyl-CoA <=> CoA + 3-Oxotetradecanoyl-CoA (R03858, EC 2.3.1.16). Catalysed by acetyl-CoA acyltransferase: fadA, fadI.
9) Lauroyl-CoA => 2-trans-Dodecenoyl-CoA. Lauroyl-CoA + FAD <=> 2-trans-Dodecenoyl-CoA + FADH2 (R03857, EC 1.3.99.-). Catalysed by acyl-CoA dehydrogenase: CH48_2613.
10) 2-trans-Dodecenoyl-CoA <=> (S)-3-Hydroxydodecanoyl-CoA. (S)-3-Hydroxydodecanoyl-CoA <=> 2-trans-Dodecenoyl-CoA + H2O (R04170, EC 4.2.1.17). Catalysed by 3-hydroxyacyl-CoA dehydrogenase / enoyl-CoA hydratase / 3-hydroxybutyryl-CoA epimerase: fadJ; 3-hydroxyacyl-CoA dehydrogenase / enoyl-CoA hydratase / 3-hydroxybutyryl-CoA epimerase / enoyl-CoA isomerase: fadB.
11) (S)-3-Hydroxydodecanoyl-CoA <=> 3-Oxododecanoyl-CoA. (S)-3-Hydroxydodecanoyl-CoA + NAD+ <=> 3-Oxododecanoyl-CoA + NADH + H+ (R04741, EC 1.1.1.35). Catalysed by 3-hydroxyacyl-CoA dehydrogenase / enoyl-CoA hydratase / 3-hydroxybutyryl-CoA epimerase: fadJ; 3-hydroxyacyl-CoA dehydrogenase / enoyl-CoA hydratase / 3-hydroxybutyryl-CoA epimerase / enoyl-CoA isomerase: fadB.
12) 3-Oxododecanoyl-CoA <=> Decanoyl-CoA + Acetyl-CoA. Decanoyl-CoA + Acetyl-CoA <=> CoA + 3-Oxododecanoyl-CoA (R04742, EC 2.3.1.16). Catalysed by acetyl-CoA acyltransferase: fadA, fadI.
13) Decanoyl-CoA => trans-Dec-2-enoyl-CoA. Decanoyl-CoA + FAD <=> trans-Dec-2-enoyl-CoA + FADH2 (R04754, EC 1.3.99.-). Catalysed by acyl-CoA dehydrogenase: CH48_2613.
14) trans-Dec-2-enoyl-CoA <=> (S)-Hydroxydecanoyl-CoA. (S)-Hydroxydecanoyl-CoA <=> trans-Dec-2-enoyl-CoA + H2O (R04744, EC 4.2.1.17). Catalysed by 3-hydroxyacyl-CoA dehydrogenase / enoyl-CoA hydratase / 3-hydroxybutyryl-CoA epimerase: fadJ; 3-hydroxyacyl-CoA dehydrogenase / enoyl-CoA hydratase / 3-hydroxybutyryl-CoA epimerase / enoyl-CoA isomerase: fadB.
15) (S)-Hydroxydecanoyl-CoA <=> 3-Oxodecanoyl-CoA. Reaction R04743. No gene is listed for this step.
16) 3-Oxodecanoyl-CoA <=> Octanoyl-CoA + Acetyl-CoA. Octanoyl-CoA + Acetyl-CoA <=> CoA + 3-Oxodecanoyl-CoA (R03778, EC 2.3.1.16). Catalysed by acetyl-CoA acyltransferase: fadA, fadI.
17) Octanoyl-CoA => trans-Oct-2-enoyl-CoA. Octanoyl-CoA + FAD <=> trans-Oct-2-enoyl-CoA + FADH2 (R03777, EC 1.3.99.-). Catalysed by acyl-CoA dehydrogenase: CH48_2613.
18) trans-Oct-2-enoyl-CoA <=> (S)-3-Hydroxyoctanoyl-CoA. (S)-3-Hydroxyoctanoyl-CoA <=> trans-Oct-2-enoyl-CoA + H2O (R04746, EC 4.2.1.17). Catalysed by 3-hydroxyacyl-CoA dehydrogenase / enoyl-CoA hydratase / 3-hydroxybutyryl-CoA epimerase: fadJ; 3-hydroxyacyl-CoA dehydrogenase / enoyl-CoA hydratase / 3-hydroxybutyryl-CoA epimerase / enoyl-CoA isomerase: fadB.
19) (S)-3-Hydroxyoctanoyl-CoA <=> 3-Oxooctanoyl-CoA. (S)-3-Hydroxyoctanoyl-CoA + NAD+ <=> 3-Oxooctanoyl-CoA + NADH + H+ (R04745, EC 1.1.1.35). Catalysed by 3-hydroxyacyl-CoA dehydrogenase / enoyl-CoA hydratase / 3-hydroxybutyryl-CoA epimerase: fadJ; 3-hydroxyacyl-CoA dehydrogenase / enoyl-CoA hydratase / 3-hydroxybutyryl-CoA epimerase / enoyl-CoA isomerase: fadB.
20) 3-Oxooctanoyl-CoA <=> Hexanoyl-CoA + Acetyl-CoA. Hexanoyl-CoA + Acetyl-CoA <=> CoA + 3-Oxooctanoyl-CoA (R04747, EC 2.3.1.16). Catalysed by acetyl-CoA acyltransferase: fadA, fadI.
21) Hexanoyl-CoA => trans-Hex-2-enoyl-CoA. Hexanoyl-CoA + FAD <=> trans-Hex-2-enoyl-CoA + FADH2 (R04751, EC 1.3.99.-). Catalysed by acyl-CoA dehydrogenase: CH48_2613.
22) trans-Hex-2-enoyl-CoA <=> (S)-Hydroxyhexanoyl-CoA. (S)-Hydroxyhexanoyl-CoA <=> trans-Hex-2-enoyl-CoA + H2O (R04749, EC 4.2.1.17). Catalysed by 3-hydroxyacyl-CoA dehydrogenase / enoyl-CoA hydratase / 3-hydroxybutyryl-CoA epimerase: fadJ; 3-hydroxyacyl-CoA dehydrogenase / enoyl-CoA hydratase / 3-hydroxybutyryl-CoA epimerase / enoyl-CoA isomerase: fadB.
23) (S)-Hydroxyhexanoyl-CoA <=> 3-Oxohexanoyl-CoA. (S)-Hydroxyhexanoyl-CoA + NAD+ <=> 3-Oxohexanoyl-CoA + NADH + H+ (R04748, EC 1.1.1.35). Catalysed by 3-hydroxyacyl-CoA dehydrogenase / enoyl-CoA hydratase / 3-hydroxybutyryl-CoA epimerase: fadJ; 3-hydroxyacyl-CoA dehydrogenase / enoyl-CoA hydratase / 3-hydroxybutyryl-CoA epimerase / enoyl-CoA isomerase: fadB.
24) 3-Oxohexanoyl-CoA <=> Butanoyl-CoA + Acetyl-CoA. Acetyl-CoA + Butanoyl-CoA <=> CoA + 3-Oxohexanoyl-CoA (R01177, EC 2.3.1.16). Catalysed by acetyl-CoA acyltransferase: fadA, fadI.
25) Butanoyl-CoA <=> Crotonoyl-CoA. Butanoyl-CoA + FAD <=> FADH2 + Crotonoyl-CoA (R01175, EC 1.3.99.-). Catalysed by acyl-CoA dehydrogenase: CH48_2613.
26) Crotonoyl-CoA <=> (S)-3-Hydroxybutanoyl-CoA. (S)-3-Hydroxybutanoyl-CoA <=> Crotonoyl-CoA + H2O (R03026, EC 4.2.1.17). Catalysed by 3-hydroxyacyl-CoA dehydrogenase / enoyl-CoA hydratase / 3-hydroxybutyryl-CoA epimerase: fadJ; 3-hydroxyacyl-CoA dehydrogenase / enoyl-CoA hydratase / 3-hydroxybutyryl-CoA epimerase / enoyl-CoA isomerase: fadB.
27) (S)-3-Hydroxybutanoyl-CoA <=> Acetoacetyl-CoA. (S)-3-Hydroxybutanoyl-CoA + NAD+ <=> Acetoacetyl-CoA + NADH + H+ (R01975, EC 1.1.1.35). Catalysed by 3-hydroxyacyl-CoA dehydrogenase / enoyl-CoA hydratase / 3-hydroxybutyryl-CoA epimerase: fadJ; 3-hydroxyacyl-CoA dehydrogenase / enoyl-CoA hydratase / 3-hydroxybutyryl-CoA epimerase / enoyl-CoA isomerase: fadB.
28) Acetoacetyl-CoA <=> Acetyl-CoA. 2 Acetyl-CoA <=> CoA + Acetoacetyl-CoA (R00238, EC 2.3.1.16). Catalysed by acetyl-CoA acyltransferase: fadA, fadI.

Reaction sequence 3 (genes listed for only part of it):
1) Acetyl-CoA => Malonyl-CoA. ATP + Acetyl-CoA + HCO3- <=> ADP + Orthophosphate + Malonyl-CoA (R00742, EC 6.4.1.2). Catalysed by acetyl-CoA carboxylase, biotin carboxylase subunit: accC (CH48_2084); acetyl-CoA carboxylase carboxyl transferase subunit alpha: accA (CH48_718); acetyl-CoA carboxylase carboxyl transferase subunit beta: accD (CH48_342); acetyl-CoA carboxylase biotin carboxyl carrier protein: accB (CH48_2085).
2) Malonyl-CoA => Malonyl-[acyl-carrier protein]. Malonyl-CoA + Acyl-carrier protein <=> CoA + Malonyl-[acyl-carrier protein] (R01626, EC 2.3.1.39). Catalysed by [acyl-carrier-protein] S-malonyltransferase: fabD (CH48_5).
3) From the substrate of step 1: Acetyl-CoA => Acetyl-[acyl-carrier protein]. Reaction R01624. No gene is listed for this step.
4) Acetyl-[acyl-carrier protein] + Malonyl-[acyl-carrier protein] => Acetoacetyl-[acp]. Reaction R04355 (fabB, fabF, CH48_2504, CH48_693), as in step 1 of reaction sequence 1.
Alternative to steps 3-4: Acetyl-CoA + Malonyl-[acyl-carrier protein] => Acetoacetyl-[acp]. Acetyl-CoA + Malonyl-[acyl-carrier protein] <=> Acetoacetyl-[acp] + CoA + CO2 (R10707, EC 2.3.1.180). Catalysed by 3-oxoacyl-[acyl-carrier-protein] synthase III: fabH (CH48_6).

Further reactions:
Hexadecanoic acid => Palmitoyl-CoA. ATP + Hexadecanoic acid + CoA <=> AMP + Palmitoyl-CoA + Diphosphate (R01280, EC 6.2.1.3). Catalysed by long-chain-fatty-acid---CoA ligase: CH48_3546, CH48_945.
Hexadecanoyl-[acp] => 3-Oxostearoyl-[acp]. Hexadecanoyl-[acp] + Malonyl-[acyl-carrier protein] <=> 3-Oxostearoyl-[acp] + Acyl-carrier protein + CO2 (R07762, EC 2.3.1.179, 2.3.1.41). Catalysed by 3-oxoacyl-[acyl-carrier-protein] synthase I: fabB; 3-oxoacyl-[acyl-carrier-protein] synthase II: fabF, CH48_2504, CH48_693.
3-Oxostearoyl-[acp] => (3R)-3-Hydroxyoctadecanoyl-[acyl-carrier protein]. 3-Oxostearoyl-[acp] + NADPH + H+ <=> (3R)-3-Hydroxyoctadecanoyl-[acyl-carrier protein] + NADP+ (R07763, EC 1.1.1.100). Catalysed by 3-oxoacyl-[acyl-carrier protein] reductase: CH48_2507, CH48_3751, fabG.
(3R)-3-Hydroxyoctadecanoyl-[acyl-carrier protein] => (2E)-Octadecenoyl-[acp]. (3R)-3-Hydroxyoctadecanoyl-[acyl-carrier protein] <=> (2E)-Octadecenoyl-[acp] + H2O (R07764, EC 2.3.1.-, 4.2.1.-). Catalysed by 3-hydroxyacyl-[acyl-carrier-protein] dehydratase: fabZ.

Name of this pathway: Fatty acid metabolism - Yersinia enterocolitica 2516-87
KEGG pathway yet01212
Class: Pathway map

Modules complete in this genome:
beta-Oxidation, acyl-CoA synthesis (M00086)
Fatty acid biosynthesis, initiation (M00082)
Fatty acid biosynthesis, elongation (M00083)
beta-Oxidation (M00087)

Related pathways:
Citrate cycle (TCA cycle)
